A KEGG organism pathway
Organism: Bacillus cereus ATCC 10987 (Prokaryotes > Bacteria > Bacilli > Bacillus)
Projected from a reference pathway through KEGG orthologs, so not all of it need apply to this organism.

## Reaction sequence 1
1. beta-D-Glucose 6-phosphate => D-Glucono-1,5-lactone 6-phosphate. beta-D-Glucose 6-phosphate + NADP+ <=> D-Glucono-1,5-lactone 6-phosphate + NADPH + H+ (R02736, EC 1.1.1.363, 1.1.1.49). Catalysed by glucose-6-phosphate 1-dehydrogenase: zwf (BCE_3412). Alternatively: beta-D-Glucose 6-phosphate + NAD+ <=> D-Glucono-1,5-lactone 6-phosphate + NADH + H+ (R10907, EC 1.1.1.363). Catalysed by glucose-6-phosphate 1-dehydrogenase: zwf.
2. D-Glucono-1,5-lactone 6-phosphate => 6-Phospho-D-gluconate. D-Glucono-1,5-lactone 6-phosphate + H2O <=> 6-Phospho-D-gluconate (R02035, EC 3.1.1.31). Catalysed by 6-phosphogluconolactonase: BCE_3406.
3. 6-Phospho-D-gluconate => D-Ribulose 5-phosphate. 6-Phospho-D-gluconate + NADP+ <=> D-Ribulose 5-phosphate + CO2 + NADPH + H+ (R01528, EC 1.1.1.44). Catalysed by 6-phosphogluconate dehydrogenase: gnd (BCE_2304), BCE_3410. Alternatively: 6-Phospho-D-gluconate + NAD+ <=> D-Ribulose 5-phosphate + CO2 + NADH + H+ (R10221, EC 1.1.1.343). Catalysed by 6-phosphogluconate dehydrogenase: gnd, BCE_3410.
4. D-Ribulose 5-phosphate <=> D-Xylulose 5-phosphate (R01529, EC 5.1.3.1). Catalysed by ribulose-phosphate 3-epimerase: rpe (BCE_3902).
5. From the product of step 3: D-Ribulose 5-phosphate <=> D-Ribose 5-phosphate. D-Ribose 5-phosphate <=> D-Ribulose 5-phosphate (R01056, EC 5.3.1.6). Catalysed by ribose 5-phosphate isomerase A: rpiA (BCE_2822); ribose 5-phosphate isomerase B: BCE_5443.
6. D-Ribose 5-phosphate + D-Xylulose 5-phosphate <=> Sedoheptulose 7-phosphate + D-Glyceraldehyde 3-phosphate. Sedoheptulose 7-phosphate + D-Glyceraldehyde 3-phosphate <=> D-Ribose 5-phosphate + D-Xylulose 5-phosphate (R01641, EC 2.2.1.1). Catalysed by transketolase: tkt (BCE_3411), tkt (BCE_3718).
7. Sedoheptulose 7-phosphate + D-Glyceraldehyde 3-phosphate <=> D-Erythrose 4-phosphate + D-Fructose 6-phosphate (R08575, EC 2.2.1.2). Catalysed by transaldolase: BCE_3409, BCE_0738.
8. D-Erythrose 4-phosphate + D-Xylulose 5-phosphate <=> D-Fructose 6-phosphate + D-Glyceraldehyde 3-phosphate. D-Fructose 6-phosphate + D-Glyceraldehyde 3-phosphate <=> D-Erythrose 4-phosphate + D-Xylulose 5-phosphate (R01067, EC 2.2.1.1). Catalysed by transketolase: tkt.
9. D-Fructose 6-phosphate <=> alpha-D-Glucose 6-phosphate. alpha-D-Glucose 6-phosphate <=> D-Fructose 6-phosphate (R13199, EC 5.3.1.9). Catalysed by glucose-6-phosphate isomerase: pgi (BCE_5037).
10. alpha-D-Glucose 6-phosphate <=> beta-D-Glucose 6-phosphate (R02739, EC 5.3.1.9). Catalysed by glucose-6-phosphate isomerase: pgi.

## Reaction sequence 2 (genes listed for only part of it)
1. D-Ribulose 5-phosphate + Formaldehyde <=> D-arabino-Hex-3-ulose 6-phosphate. Reaction R05338. No gene is listed for this step.
2. D-arabino-Hex-3-ulose 6-phosphate <=> D-Fructose 6-phosphate. Reaction R05339. No gene is listed for this step.
3. D-Fructose 6-phosphate => D-Fructose 1,6-bisphosphate. ATP + D-Fructose 6-phosphate <=> ADP + D-Fructose 1,6-bisphosphate (R00756, EC 2.7.1.11). Catalysed by 6-phosphofructokinase 1: pfk (BCE_4730).
4. D-Fructose 1,6-bisphosphate <=> D-Glyceraldehyde 3-phosphate. D-Fructose 1,6-bisphosphate <=> Glycerone phosphate + D-Glyceraldehyde 3-phosphate (R01068, EC 4.1.2.13). Catalysed by fructose-bisphosphate aldolase, class II: fba (BCE_5465).

## Further reactions
* D-Ribose 5-phosphate <=> 5-Phospho-alpha-D-ribose 1-diphosphate. ATP + D-Ribose 5-phosphate <=> AMP + 5-Phospho-alpha-D-ribose 1-diphosphate (R01049, EC 2.7.6.1). Catalysed by ribose-phosphate pyrophosphokinase: prs (BCE_0048).
* 2-Dehydro-3-deoxy-D-gluconate => 2-Dehydro-3-deoxy-6-phospho-D-gluconate. ATP + 2-Dehydro-3-deoxy-D-gluconate <=> ADP + 2-Dehydro-3-deoxy-6-phospho-D-gluconate (R01541, EC 2.7.1.45). Catalysed by 2-dehydro-3-deoxygluconokinase: BCE_5000.
* D-Glyceraldehyde 3-phosphate => 3-Phospho-D-glycerate. D-Glyceraldehyde 3-phosphate + NADP+ + H2O <=> 3-Phospho-D-glycerate + NADPH + H+ (R01058, EC 1.2.1.9). Catalysed by glyceraldehyde-3-phosphate dehydrogenase (NADP+): gapN (BCE_0940), BCE_4521.
* D-Fructose 1,6-bisphosphate => D-Fructose 6-phosphate. D-Fructose 1,6-bisphosphate + H2O <=> D-Fructose 6-phosphate + Orthophosphate (R00762, EC 3.1.3.11). Catalysed by fructose-1,6-bisphosphatase II: fbp (BCE_5099), fbp (BCE_5462).
* alpha-D-Glucose 6-phosphate <=> beta-D-Fructose 6-phosphate (R02740, EC 5.3.1.9). Catalysed by glucose-6-phosphate isomerase: pgi.
* D-Gluconic acid => 6-Phospho-D-gluconate. ATP + D-Gluconic acid <=> ADP + 6-Phospho-D-gluconate (R01737, EC 2.7.1.12). Catalysed by gluconokinase: gntK (BCE_3407), gntK (BCE_2302).
* D-Gluconic acid <=> 2-Keto-D-gluconic acid. D-Gluconic acid + NADP+ <=> 2-Keto-D-gluconic acid + NADPH + H+ (R01739, EC 1.1.1.215). Catalysed by glyoxylate/hydroxypyruvate/2-ketogluconate reductase: BCE_5042.
* D-Ribose <=> D-Ribose 5-phosphate. ATP + D-Ribose <=> ADP + D-Ribose 5-phosphate (R01051, EC 2.7.1.15). Catalysed by ribokinase: rbsK (BCE_0733).
* alpha-D-Ribose 1-phosphate <=> D-Ribose 5-phosphate (R01057, EC 5.4.2.2, 5.4.2.7). Catalysed by phosphoglucomutase: BCE_5058; phosphopentomutase: deoB (BCE_4156).
* beta-D-Glucose <=> D-Glucono-1,5-lactone. beta-D-Glucose + NAD+ <=> D-Glucono-1,5-lactone + NADH + H+ (R01520, EC 1.1.1.47). Catalysed by glucose 1-dehydrogenase: gdH (BCE_4858).
* beta-D-Glucose <=> D-Glucono-1,5-lactone. beta-D-Glucose + NADP+ <=> D-Glucono-1,5-lactone + NADPH + H+ (R01521, EC 1.1.1.47). Catalysed by glucose 1-dehydrogenase: gdH.
* 2-Deoxy-D-ribose 1-phosphate <=> 2-Deoxy-D-ribose 5-phosphate (R02749, EC 5.4.2.7). Catalysed by phosphopentomutase: deoB.
* 2-Deoxy-D-ribose 5-phosphate <=> D-Glyceraldehyde 3-phosphate. 2-Deoxy-D-ribose 5-phosphate <=> D-Glyceraldehyde 3-phosphate + Acetaldehyde (R01066, EC 4.1.2.4). Catalysed by deoxyribose-phosphate aldolase: dra (BCE_1975).
* Deoxyribose <=> 2-Deoxy-D-ribose 5-phosphate. 2-Deoxy-D-ribose 5-phosphate + ADP <=> Deoxyribose + ATP (R02750, EC 2.7.1.15). Catalysed by ribokinase: rbsK.

Name of this pathway: Pentose phosphate pathway - Bacillus cereus ATCC 10987
KEGG pathway bca00030
Class: Metabolism > Carbohydrate metabolism

The pentose phosphate pathway is a process of glucose turnover that produces NADPH as reducing equivalents and pentoses as essential parts of nucleotides. There are two different phases in the pathway. One is irreversible oxidative phase in which glucose-6P is converted to ribulose-5P by oxidative decarboxylation, and NADPH is generated. The other is reversible non-oxidative phase in which phosphorylated sugars are interconverted to generate xylulose-5P, ribulose-5P, and ribose-5P. Phosphoribosyl pyrophosphate (PRPP) formed from ribose-5P is an activated compound used in the biosynthesis of histidine and purine/pyrimidine nucleotides. This pathway map also shows the Entner-Doudoroff pathway where 6-P-gluconate is dehydrated and then cleaved into pyruvate and glyceraldehyde-3P.

## Modules complete in this genome
* Pentose phosphate pathway (Pentose phosphate cycle) (M00004)
* PRPP biosynthesis, ribose-5P => PRPP (M00005)
* Pentose phosphate pathway, oxidative phase, glucose-6P => ribulose-5P (M00006)
* Pentose phosphate pathway, non-oxidative phase, fructose-6P => ribose-5P (M00007)
